Alanine, aspartate and glutamate metabolism - Staphylococcus aureus 08BA02176 (LA-MRSA)
KEGG pathway saub00250
Organism: Staphylococcus aureus 08BA02176 (LA-MRSA) (Prokaryotes > Bacteria > Bacilli > Staphylococcus)
Genes are placed on KEGG's reference pathway by orthology. The organism may not use every step.
Class: Metabolism > Amino acid metabolism

Reactions
- 4-Aminobutanoate <=> Succinate semialdehyde. 4-Aminobutanoate + 2-Oxoglutarate <=> Succinate semialdehyde + L-Glutamate (R01648, EC 2.6.1.19). Catalysed by 4-aminobutyrate aminotransferase: C248_2663.
- L-Glutamate <=> Ammonia + 2-Oxoglutarate. L-Glutamate + NAD+ + H2O <=> 2-Oxoglutarate + Ammonia + NADH + H+ (R00243, EC 1.4.1.2). Catalysed by glutamate dehydrogenase: C248_0957.
- L-Glutamate <=> Ammonia + 2-Oxoglutarate. L-Glutamate + NADP+ + H2O <=> 2-Oxoglutarate + Ammonia + NADPH + H+ (R00248, EC 1.4.1.13). Catalysed by glutamate synthase (NADPH) large chain: gltA (C248_0521); glutamate synthase (NADPH) small chain: gltB (C248_0522).
- L-Glutamine + 2-Oxoglutarate => L-Glutamate. 2 L-Glutamate + NADP+ <=> L-Glutamine + 2-Oxoglutarate + NADPH + H+ (R00114, EC 1.4.1.13). Catalysed by glutamate synthase (NADPH) large chain: gltA; glutamate synthase (NADPH) small chain: gltB.
- L-Glutamate => L-Glutamine. ATP + L-Glutamate + Ammonia <=> ADP + Orthophosphate + L-Glutamine (R00253, EC 6.3.1.2). Catalysed by glutamine synthetase: glnA (C248_1343).
- L-Glutamine => Ammonia + L-Glutamate. L-Glutamine + H2O <=> L-Glutamate + Ammonia (R00256, EC 3.5.1.2, 6.3.5.5). Catalysed by carbamoyl-phosphate synthase large subunit: pyrAB (C248_1232); carbamoyl-phosphate synthase small subunit: pyrAA (C248_1231); phosphoribosylformylglycinamidine synthase subunit PurQ / glutaminase: purQ (C248_1093).
- L-Glutamine => Carbamoyl phosphate. 2 ATP + L-Glutamine + HCO3- + H2O <=> 2 ADP + Orthophosphate + L-Glutamate + Carbamoyl phosphate (R00575, EC 6.3.5.5). Catalysed by carbamoyl-phosphate synthase large subunit: pyrAB; carbamoyl-phosphate synthase small subunit: pyrAA.
- 2-Oxoglutaramate => 2-Oxoglutarate. 2-Oxoglutaramate + H2O <=> 2-Oxoglutarate + Ammonia (R00269, EC 3.5.1.3). Catalysed by omega-amidase: C248_2037.
- L-Glutamine => D-Glucosamine 6-phosphate. L-Glutamine + D-Fructose 6-phosphate <=> L-Glutamate + D-Glucosamine 6-phosphate (R00768, EC 2.6.1.16). Catalysed by glutamine---fructose-6-phosphate transaminase (isomerizing): glmS (C248_2183).
- L-Glutamine => 5-Phosphoribosylamine. 5-Phosphoribosylamine + Diphosphate + L-Glutamate <=> L-Glutamine + 5-Phospho-alpha-D-ribose 1-diphosphate + H2O (R01072, EC 2.4.2.14). Catalysed by amidophosphoribosyltransferase: purF (C248_1095).
- (S)-1-Pyrroline-5-carboxylate <=> L-Glutamate. (S)-1-Pyrroline-5-carboxylate + NAD+ + 2 H2O <=> L-Glutamate + NADH + H+ (R00707, EC 1.2.1.88). Catalysed by 1-pyrroline-5-carboxylate dehydrogenase: C248_2612.
- (S)-1-Pyrroline-5-carboxylate <=> L-Glutamate. (S)-1-Pyrroline-5-carboxylate + NADP+ + 2 H2O <=> L-Glutamate + NADPH + H+ (R00708, EC 1.2.1.88). Catalysed by 1-pyrroline-5-carboxylate dehydrogenase: C248_2612.
- Pyruvate => L-Alanine. L-Alanine + NAD+ + H2O <=> Pyruvate + Ammonia + NADH + H+ (R00396, EC 1.4.1.1). Catalysed by alanine dehydrogenase: ald2 (C248_1478), ald1 (C248_1750).
- 2-Oxosuccinamate => Oxaloacetate. 2-Oxosuccinamate + H2O <=> Oxaloacetate + Ammonia (R00348, EC 3.5.1.3). Catalysed by omega-amidase: C248_2037.
- L-Asparagine => L-Aspartate. L-Asparagine + H2O <=> L-Aspartate + Ammonia (R00485, EC 3.5.1.1). Catalysed by L-asparaginase: C248_1519.
- L-Aspartate => N6-(1,2-Dicarboxyethyl)-AMP. GTP + IMP + L-Aspartate <=> GDP + Orthophosphate + N6-(1,2-Dicarboxyethyl)-AMP (R01135, EC 6.3.4.4). Catalysed by adenylosuccinate synthase: purA (C248_0017).
- N6-(1,2-Dicarboxyethyl)-AMP => Fumarate. N6-(1,2-Dicarboxyethyl)-AMP <=> Fumarate + AMP (R01083, EC 4.3.2.2). Catalysed by adenylosuccinate lyase: purB (C248_1983).
- L-Aspartate => N-Carbamoyl-L-aspartate. Carbamoyl phosphate + L-Aspartate <=> Orthophosphate + N-Carbamoyl-L-aspartate (R01397, EC 2.1.3.2). Catalysed by aspartate carbamoyltransferase catalytic subunit: pyrB (C248_1229).
- L-Aspartate => N-(L-Arginino)succinate. ATP + L-Citrulline + L-Aspartate <=> AMP + Diphosphate + N-(L-Arginino)succinate (R01954, EC 6.3.4.5). Catalysed by argininosuccinate synthase: argG (C248_0962).
- N-(L-Arginino)succinate => Fumarate. N-(L-Arginino)succinate <=> Fumarate + L-Arginine (R01086, EC 4.3.2.1). Catalysed by argininosuccinate lyase: argH (C248_0961).
